One subsystem of AGORA2 Salmonella enterica subsp enterica serovar Newport str CVM 22425, a genome-scale metabolic model of Salmonella enterica subsp enterica serovar Newport str CVM 22425, version 2.01: 5 reactions and 5 genes.

reaction | equation | compartment | EC | gene rule | PMID
6-phospho-3-hexuloisomerase | D-arabino-6-Phospho-hex-3-ulose ⇌ D-Fructose 6-phosphate | cytosol | 5.3.1.27 | WP_001149561.1 or SEEN425_RS18655 | -
alpha,beta-Dihydroxyethyl-TPP:formaldehyde glycolaldehydetransferase | alpha,beta-Dihydroxyethyl-ThDP + formaldehyde ⇌ glycerone + H+ + Thiamine diphosphate | cytosol | - | WP_000006777.1 | -
D-Xylulose-5-phosphate:formaldehyde glycolaldehydetransferase | formaldehyde + D-xylulose 5-phosphate(2-) ⇌ glycerone + Glyceraldehyde 3-phosphate | cytosol | - | WP_000006777.1 | -
formaldehyde dehydrogenase | hydroxymethylglutathione + NAD+ ⇌ S-formylglutathionate(1-) + H+ + NADH | cytosol | 1.1.1, 1.1.1.284 | SEEN425_RS07970 | -
S-(hydroxymethyl)glutathione:NADP+ oxidoreductase | S-(hydroxymethyl)glutathione(1-) + NADP+ ⇌ S-formylglutathionate(1-) + H+ + NADPH | cytosol | 1.1.1.284 | WP_000646110.1 or SEEN425_RS07970 | -

Genes: WP_001149561.1, SEEN425_RS18655, WP_000006777.1, SEEN425_RS07970, WP_000646110.1

Subsystem: Methane metabolism